Tryptophan metabolism in Homo sapiens
Subsystem of ecModel_batch (SysBioChalmers/EnzymeConstrained_humanModels), a genome-scale metabolic model of Homo sapiens. It holds 27 reactions and 19 genes.

reaction | equation | compartment | EC | gene rule | PMID
(arm) | crotonyl-CoA + H2O => pmet_HMR_3164 | mitochondria | - | HADHA or EHHADH or ECHS1 | -
(No1) | pmet_HMR_3164 [mitochondria] + 4.9017e-08 prot_P40939 [extracellular] => (S)-3-hydroxybutyryl-CoA [mitochondria] | several | - | HADHA | -
(arm) | (S)-3-hydroxybutyryl-CoA + NAD+ => pmet_HMR_3166 | mitochondria | - | HSD17B10 or HADHA or HADH | -
(No1) | pmet_HMR_3166 [mitochondria] + 1.5288e-07 prot_Q99714 [extracellular] => acetoacetyl-CoA [mitochondria] + H+ [mitochondria] + NADH [mitochondria] | several | - | HSD17B10 | -
(No1) | acetoacetyl-CoA [mitochondria] + CoA [mitochondria] + 9.4162e-06 prot_P24752 [extracellular] => 2 acetyl-CoA [mitochondria] | several | - | ACAT1 | -
(reversible) (No1) | 2 acetyl-CoA [mitochondria] + 3.0864e-07 prot_P24752 [extracellular] => acetoacetyl-CoA [mitochondria] + CoA [mitochondria] | several | - | ACAT1 | -
(No2) | 1.8519e-05 prot_P40939 [extracellular] + pmet_HMR_3166 [mitochondria] => acetoacetyl-CoA [mitochondria] + H+ [mitochondria] + NADH [mitochondria] | several | - | HADHA | -
(No3) | pmet_HMR_3166 [mitochondria] + 1.5288e-07 prot_Q16836 [extracellular] => acetoacetyl-CoA [mitochondria] + H+ [mitochondria] + NADH [mitochondria] | several | - | HADH | -
(No2) | pmet_HMR_3164 [mitochondria] + 4.9017e-08 prot_Q08426 [extracellular] => (S)-3-hydroxybutyryl-CoA [mitochondria] | several | - | EHHADH | -
(No3) | pmet_HMR_3164 [mitochondria] + 4.9017e-08 prot_P30084 [extracellular] => (S)-3-hydroxybutyryl-CoA [mitochondria] | several | - | ECHS1 | -
(No1) | 3-hydroxy-L-kynurenine [cytosol] + H+ [cytosol] + 0.00011201 prot_P20711 [extracellular] => 3-hydroxykynurenamine [cytosol] + CO2 [cytosol] | several | - | DDC | -
(arm) | 3-hydroxykynurenamine + O2 => pmet_HMR_8092 | cytosol | - | MAOB or MAOA | -
(No1) | 5.144e-05 prot_P27338 [extracellular] + pmet_HMR_8092 [cytosol] => 4,8-dihydroxyquinoline [cytosol] + H+ [cytosol] + H2O2 [cytosol] + NH3 [cytosol] | several | - | MAOB | -
(No2) | 5.144e-05 prot_P21397 [extracellular] + pmet_HMR_8092 [cytosol] => 4,8-dihydroxyquinoline [cytosol] + H+ [cytosol] + H2O2 [cytosol] + NH3 [cytosol] | several | - | MAOA | -
(arm) | H2O + indole-3-acetaldehyde + NAD+ => pmet_HMR_8563 | mitochondria | - | ALDH2 or ALDH1B1 or ALDH7A1 | -
(No1) | 2.4582e-05 prot_P05091 [extracellular] + pmet_HMR_8563 [mitochondria] => 2 H+ [mitochondria] + indoleacetate [mitochondria] + NADH [mitochondria] | several | - | ALDH2 | -
(No2) | 2.4582e-05 prot_P30837 [extracellular] + pmet_HMR_8563 [mitochondria] => 2 H+ [mitochondria] + indoleacetate [mitochondria] + NADH [mitochondria] | several | - | ALDH1B1 | -
(No3) | 2.4582e-05 prot_P49419 [extracellular] + pmet_HMR_8563 [mitochondria] => 2 H+ [mitochondria] + indoleacetate [mitochondria] + NADH [mitochondria] | several | - | ALDH7A1 | -
(arm) | AKG + kynurenine => pmet_HMR_8564 | cytosol | - | AADAT or KYAT3 or KYAT1 | -
(No1) | 6.3131e-07 prot_Q8N5Z0 [extracellular] + pmet_HMR_8564 [cytosol] => 4-(2-aminophenyl)-2,4-dioxobutanoate [cytosol] + glutamate [cytosol] | several | - | AADAT | -
(No2) | 6.3131e-07 prot_Q6YP21 [extracellular] + pmet_HMR_8564 [cytosol] => 4-(2-aminophenyl)-2,4-dioxobutanoate [cytosol] + glutamate [cytosol] | several | - | KYAT3 | -
(No3) | 6.3131e-07 prot_Q16773 [extracellular] + pmet_HMR_8564 [cytosol] => 4-(2-aminophenyl)-2,4-dioxobutanoate [cytosol] + glutamate [cytosol] | several | - | KYAT1 | -
(arm) | H+ + melatonin + NADPH + O2 => pmet_HMR_8566 | cytosol | - | CYP1B1 or CYP1A1 or CYP1A2 or CYP2C19 | -
(No1) | pmet_HMR_8566 [cytosol] + 2.1786e-05 prot_Q16678 [extracellular] => 6-hydroxymelatonin [cytosol] + H2O [cytosol] + NADP+ [cytosol] | several | - | CYP1B1 | -
(No2) | pmet_HMR_8566 [cytosol] + 2.1786e-05 prot_P04798 [extracellular] => 6-hydroxymelatonin [cytosol] + H2O [cytosol] + NADP+ [cytosol] | several | - | CYP1A1 | -
(No3) | pmet_HMR_8566 [cytosol] + 2.1786e-05 prot_P05177 [extracellular] => 6-hydroxymelatonin [cytosol] + H2O [cytosol] + NADP+ [cytosol] | several | - | CYP1A2 | -
(No4) | pmet_HMR_8566 [cytosol] + 1.177e-05 prot_P33261 [extracellular] => 6-hydroxymelatonin [cytosol] + H2O [cytosol] + NADP+ [cytosol] | several | - | CYP2C19 | -

Genes: HADHA, EHHADH, ECHS1, HSD17B10, HADH, ACAT1, DDC, MAOB, MAOA, ALDH2, ALDH1B1, ALDH7A1, AADAT, KYAT3, KYAT1, CYP1B1, CYP1A1, CYP1A2, CYP2C19